AGORA2 Helicobacter pylori 52: genome-scale metabolic model of Helicobacter pylori 52 (version 2.01)
AGORA2 reconstructs the metabolism of human-associated microbes: drafts from KBase/ModelSEED refined with the DEMETER pipeline (Heinken et al. 2023, PMID 36658342).

The model has 1273 reactions, 1323 metabolites and 540 genes. Metabolites by compartment: cytoplasm 1093, extracellular 115, periplasm 115.
Reactions are grouped by the subsystem they have in other AGORA2 strains.

Subsystems (reactions, genes):
- Transport, periplasmatic: 225, 0
- Glycerophospholipid metabolism: 143, 29
- Exchange/demand reaction: 122, 99
- Fatty acid synthesis: 99, 6
- Nucleotide interconversion: 43, 26
- Cell wall biosynthesis: 32, 23
- Lipopolysaccharide biosynthesis: 31, 20
- Arginine and proline metabolism: 24, 33
- Glycolysis/gluconeogenesis: 24, 23
- Folate metabolism: 23, 19
- Ubiquinone and other terpenoid-quinone biosynthesis: 18, 0
- Peptide metabolism: 18, 2
- Xenobiotics metabolism: 18, 9
- Pentose phosphate pathway: 17, 20
- Valine, leucine, and isoleucine metabolism: 16, 7
- NAD metabolism: 15, 13
- Glycine, serine, alanine, and threonine metabolism: 14, 20
- Methionine and cysteine metabolism: 14, 13
- Terpenoid backbone biosynthesis: 14, 11
- Tryptophan metabolism: 13, 18
- Lysine metabolism: 13, 14
- Citric acid cycle: 13, 12
- Flavonoid, isoflavonoid, and polyphenol metabolism: 13, 8
- Vitamin B12 metabolism: 12, 2
- Vitamin B6 metabolism: 11, 11
- Purine synthesis: 11, 6
- Miscellaneous: 11, 21
- Purine catabolism: 10, 13
- Fatty acid oxidation: 10, 6
- Pyruvate metabolism: 10, 16
- CoA synthesis: 10, 12
- Vitamin B2 metabolism: 10, 10
- Alanine and aspartate metabolism: 9, 13
- Pyrimidine synthesis: 9, 17
- Glutathione metabolism: 8, 5
- Propanoate metabolism: 8, 10
- Respiration: 8, 7
- Phenylalanine metabolism: 8, 13
- Heme synthesis: 8, 8
- Fructose and mannose metabolism: 8, 10
- Pyrimidine catabolism: 7, 6
- Biotin metabolism: 7, 12
- Aminosugar metabolism: 7, 9
- Glutamate metabolism: 7, 11
- Urea cycle: 6, 9
- Thiamine metabolism: 6, 9
- Tyrosine metabolism: 5, 6
- Sulfur metabolism: 5, 7
- Pentose and glucuronate interconversions: 5, 6
- Nucleotide sugar metabolism: 4, 2
- Phenylpropanoid biosynthesis: 4, 2
- Galactose metabolism: 4, 8
- O-glycan degradation: 4, 1
- Vitamin A metabolism: 4, 3
- Unassigned: 4, 3
- Beta-alanine metabolism: 3, 7
- N-glycan degradation: 3, 3
- Drug metabolism: 3, 1
- Bile acid metabolism: 3, 1
- Tetrahydrobiopterin metabolism: 3, 3
- Cholesterol metabolism: 3, 2
- Methane metabolism: 3, 2
- Histidine metabolism: 3, 4
- Inositol phosphate metabolism: 3, 4
- Ascorbate and aldarate metabolism: 2, 3
- Zeatin biosynthesis: 2, 2
- Aminobenzoate degradation: 2, 2
- Nucleotide salvage pathway: 2, 3
- Atrazine degradation: 2, 2
- Oxidative phosphorylation: 2, 3
- Squalene and cholesterol synthesis: 2, 3
- tRNA Charging: 2, 3
- Glyoxylate and dicarboxylate metabolism: 2, 1
- Taurine and hypotaurine metabolism: 2, 4
- Histone phosphorylation: 2, 3
- Limonene and pinene degradation: 2, 2
- ROS detoxification: 2, 6
- Benzoate degradation: 1, 1
- Butanoate metabolism: 1, 2
- Carbon fixation pathways in prokaryotes: 1, 2
- Plant polysaccharide degradation: 1, 1
- Steroid metabolism: 1, 1
- Transport, extracellular: 1, 0
- C5-branched dibasic acid metabolism: 1, 1
- Geraniol degradation: 1, 2
- Sphingolipid metabolism: 1, 2
- Naphthalene degradation: 1, 1
- Nitrogen metabolism: 1, 1
- Cyanoamino acid metabolism: 1, 2
- Starch and sucrose metabolism: 1, 1
- Isoquinoline alkaloid biosynthesis: 1, 1
- Selenoamino acid metabolism: 1, 1
- Others: 1, 2
- Bile acid synthesis: 1, 1
- Reactions with no subsystem: 1, 0